Path2Models BMID000000140670: Ethylbenzene degradation
Organism: Salmonella gallinarum (strain 287/91 / NCTC 13346)
1 reaction and 4 genes.
The model assigns no subsystems; reactions are grouped by the KEGG pathway of their KEGG reaction, so a group may be only a fragment of its pathway. Arrows are two-way because the pipeline did not curate directions.

1. R05506 (MNXR59866_i), EC 2.3.1.-, 2.3.1.16
   CoA + 3-oxo-3-phenylpropionyl-CoA <-> acetyl-CoA(4-) + benzoyl-CoA  (intracellular)
   Genes: SG2419 or SG3470 or MetaCyc_GH9O_576_MONOMER or MetaCyc_GH9O_4928_MONOMER

Genes: SG2419, SG3470, MetaCyc_GH9O_576_MONOMER, MetaCyc_GH9O_4928_MONOMER